Lysine metabolism in Gottschalkia purinilyticum DSM 1384
Subsystem of AGORA2 Gottschalkia purinilyticum DSM 1384, a genome-scale metabolic model of Gottschalkia purinilyticum DSM 1384, version 2.01. It holds 6 reactions and 8 genes.
Reactions are grouped by the subsystem they have in other AGORA2 strains.

- Water + N6-Acetyl-LL-2,6-diaminoheptanedioate ⇌ LL-2,6-Diaminoheptanedioate + Acetate in the cytoplasm. N-acetyl-L,L-diaminopimelate deacetylase (EC 3.5.1.47), encoded by CLPU_RS00950 or CLPU_RS00865.
- LL-2,6-Diaminoheptanedioate ⇌ meso-2,6-Diaminoheptanedioate in the cytoplasm. diaminopimelate epimerase (EC 5.1.1.7), encoded by CLPU_RS00880.
- meso-2,6-Diaminoheptanedioate + proton → Carbon dioxide + L-lysine in the cytoplasm. diaminopimelate decarboxylase (EC 4.1.1.20), encoded by CLPU_RS00870.
- L-lysine ⇌ (3S)-3,6-Diaminohexanoate in the cytoplasm. Lysine 2,3-aminomutase (EC 5.4.3.2), encoded by CLPU_RS08485 or CLPU_RS07910.
- proton + L-lysine → 1,5-Diaminopentane + Carbon dioxide in the cytoplasm. lysine decarboxylase (EC 4.1.1.18), encoded by CLPU_RS12510 or CLPU_RS03080.
- L-2-Amino-6-oxopimelate → Water + proton + 2,3,4,5-Tetrahydrodipicolinate in the cytoplasm. L-2-Amino-6-oxopimelate conversion to 2,3,4,5-Tetrahydrodipicolinate (spontaneous), no gene assigned.

Genes: CLPU_RS00950, CLPU_RS00865, CLPU_RS00870, CLPU_RS00880, CLPU_RS08485, CLPU_RS07910, CLPU_RS12510, CLPU_RS03080